bin_002 (David-Lee86/min-com-choc): guanosine deoxyribonucleotides de novo biosynthesis II
Organism: an organism or community that the file does not name
4 reactions and 4 genes.

reaction | equation | compartment | EC | gene rule | PMID
RXN0-746 | formate + GTP + H+ → dGTP + CO2 + H2O | cytosol | - | bin_002_contig19_111610_113832_- | -
GDPREDUCT-RXN | GDP + a reduced thioredoxin → dGDP + an oxidized thioredoxin + H2O | cytosol | - | (bin_002_contig12_79742_80752_-) or (bin_002_contig12_80780_82945_-) | -
DGDPKIN-RXN: ATP:nucleoside-diphosphate phosphatransferase | ATP + dGDP → ADP + dGTP | cytosol | - | bin_002_contig13_261949_262371_+ | -
RXN0-748 | GDP + a reduced NrdH glutaredoxin-like protein → dGDP + an oxidized NrdH glutaredoxin-like protein + H2O | cytosol | - | (bin_002_contig12_79742_80752_-) or (bin_002_contig12_80780_82945_-) | -

Genes: bin_002_contig19_111610_113832_-, bin_002_contig12_79742_80752_-, bin_002_contig12_80780_82945_-, bin_002_contig13_261949_262371_+